One subsystem of 2702.191 (emmamglass/PATHGENN), a genome-scale metabolic model of Gardnerella vaginalis: 10 reactions and 13 genes.
The model file names no subsystems; reactions are grouped by the subsystem or pathway that their identifiers have in BiGG, VMH, KEGG or MetaCyc, so a group may be only a fragment of its pathway.
Identifiers like gvg:HMPREF0421_20588 are KEGG genes, often of other species, which seem to stand in for this genome's matching genes.

- ATP + L-Aspartate + Citrulline => L-Argininosuccinate + PPi + AMP + 2 H+ in the cytosol. ARGSS (EC 6.3.4.5), encoded by gvg:HMPREF0421_20588.
- L-Argininosuccinate <=> L-Arginine + Fumarate in the cytosol. 2-(Nomega-L-arginino)succinate arginine-lyase (fumarate-forming) (EC 4.3.2.1), encoded by gvh:HMPREF9231_0962.
- 1-Pyrroline-5-carboxylate + 2 H2O + NAD <=> NADH + L-Glutamate + H+ in the cytosol. (S)-1-Pyrroline-5-Carboxylate:Nad+ Oxidoreductase (EC 1.5.1.12), no gene assigned.
- 2-Oxoglutarate + L-Alanine <=> Pyruvate + L-Glutamate in the cytosol. ALT (EC 2.6.1.2), encoded by gvh:HMPREF9231_0108 or gvg:HMPREF0421_20798.
- L-Glutamine + D-fructose-6-phosphate <=> L-Glutamate + D-Glucosamine phosphate in the cytosol. Glucosamine--Fructose-6-Phosphate Aminotransferase (Isomerizing) (EC 2.6.1.16), encoded by gvh:HMPREF9231_0647.
- NADP + 2 L-Glutamate <=> NADPH + 2-Oxoglutarate + L-Glutamine + H+ in the cytosol. GOGAT (EC 1.4.1.13), encoded by dps:DP0632 or pho:PH0876.
- H2O + NADP + L-Glutamate <=> NADPH + NH3 + 2-Oxoglutarate + H+ in the cytosol. Glutamate Dehydrogenase 2 (EC 1.4.1.3, 1.4.1.4), encoded by dps:DP0632 or pho:PH0876.
- 2-Oxoglutarate + L-Aspartate <=> Oxaloacetate + L-Glutamate in the cytosol. 2-oxoglutarate-glutamate aminotransferase (EC 2.6.1.1), encoded by gvh:HMPREF9231_1230.
- ATP + NH3 + L-Glutamate => ADP + Phosphate + L-Glutamine + H+ in the cytosol. Glutamate-Ammonia Ligase (EC 6.3.1.2), encoded by gvg:HMPREF0421_20432 or gvg:HMPREF0421_20521.
- H2O + L-Glutamine => NH3 + L-Glutamate in the cytosol. GLUN (EC 3.5.1.2, 3.5.1.38, 6.3.5.4), encoded by gvh:HMPREF9231_0806 or gvg:HMPREF0421_20757 or haxi:HAALTHF_04080n.

Subsystem: Alanine, aspartate and glutamate metabolism